Cardiolipin Biosynthesis CL(22:6(4Z,7Z,10Z,13Z,16Z,19Z)/18:1(9Z)/20:3(11Z,14Z,17Z)/20:5(5Z,8Z,11Z,14Z,17Z)) (SMP0323284)

Organism: Mus musculus
Category: Metabolite Pathway / Metabolic

Description
Cardiolipin (CL) is an important component of the inner mitochondrial membrane where it constitutes about 20% of the total lipid composition. It is essential for the optimal function of numerous enzymes that are involved in mitochondrial energy metabolism (Wikipedia). Cardiolipin biosynthesis occurs mainly in the mitochondria, but there also exists an alternative synthesis route for CDP-diacylglycerol that takes place in the endoplasmic reticulum. This second route may supplement this pathway. All membrane-localized enzymes are coloured dark green in the image. First, dihydroxyacetone phosphate (or glycerone phosphate) from glycolysis is used by the cytosolic enzyme glycerol-3-phosphate dehydrogenase [NAD(+)] to synthesize sn-glycerol 3-phosphate. Second, the mitochondrial outer membrane enzyme glycerol-3-phosphate acyltransferase esterifies an acyl-group to the sn-1 position of sn-glycerol 3-phosphate to form 1-acyl-sn-glycerol 3-phosphate (lysophosphatidic acid or LPA). Third, the enzyme 1-acyl-sn-glycerol-3-phosphate acyltransferase converts LPA into phosphatidic acid (PA or 1,2-diacyl-sn-glycerol 3-phosphate) by esterifying an acyl-group to the sn-2 position of the glycerol backbone. PA is then transferred to the inner mitochondrial membrane to continue cardiolipin synthesis. Fourth, magnesium-dependent phosphatidate cytidylyltransferase catalyzes the conversion of PA into CDP-diacylglycerol. Fifth, CDP-diacylglycerol--glycerol-3-phosphate 3-phosphatidyltransferase synthesizes phosphatidylglycerophosphate (PGP). Sixth, phosphatidylglycerophosphatase and protein-tyrosine phosphatase dephosphorylates PGP to form phosphatidylglycerol (PG). Last, cardiolipin synthase catalyzes the synthesis of cardiolipin by transferring a phosphatidyl group from a second CDP-diacylglycerol to PG. It requires a divalent metal cation cofactor.

Reactions among these elements
1. Dihydroxyacetone phosphate + NADH => Glycerol 3-phosphate + NAD; enzyme: Glycerol-3-phosphate dehydrogenase [NAD(+)], cytoplasmic (Gpd1)
2. Docosahexaenoyl-CoA + Glycerol 3-phosphate => Coenzyme A + LysoPA(22:6(4Z,7Z,10Z,13Z,16Z,19Z)/0:0); enzyme: Glycerol-3-phosphate acyltransferase (Gpam)
3. LysoPA(22:6(4Z,7Z,10Z,13Z,16Z,19Z)/0:0) + Oleoyl-CoA => PA(22:6(4Z,7Z,10Z,13Z,16Z,19Z)/18:1(9Z)) + Coenzyme A; enzyme: 1-Acyl-sn-glycerol-3-phosphate acyltransferase epsilon (Agpat5)
4. Cytidine triphosphate + PA(22:6(4Z,7Z,10Z,13Z,16Z,19Z)/18:1(9Z)) => Pyrophosphate + CDP-DG(22:6(4Z,7Z,10Z,13Z,16Z,19Z)/18:1(9Z)); enzyme: Phosphatidate cytidylyltransferase 2 (Cds2)
5. CDP-DG(22:6(4Z,7Z,10Z,13Z,16Z,19Z)/18:1(9Z)) + Glycerol 3-phosphate => PGP(22:6(4Z,7Z,10Z,13Z,16Z,19Z)/18:1(9Z)) + Cytidine monophosphate; enzyme: CDP-diacylglycerol--glycerol-3-phosphate 3-phosphatidyltransferase, mitochondrial (Pgs1)

Proteins
Glycerol-3-phosphate dehydrogenase [NAD(+)], cytoplasmic (Gpd1, P13707); Glycerol-3-phosphate dehydrogenase [NAD(+)], cytoplasmic (Gpd1, Q5DTS5); 1-Acyl-sn-glycerol-3-phosphate acyltransferase epsilon (Agpat5, Q9D1E8); 1-acyl-sn-glycerol-3-phosphate acyltransferase epsilon (Agpat5, Q8CGN6); Phosphatidate cytidylyltransferase 2 (Cds2, Q99L43); Phosphatidate cytidylyltransferase 2 (Cds2, Q6NSU1); CDP-diacylglycerol--glycerol-3-phosphate 3-phosphatidyltransferase, mitochondrial (Pgs1, Q8BHF7); CDP-diacylglycerol--glycerol-3-phosphate 3-phosphatidyltransferase, mitochondrial (Pgs1, Q8R4R7); Phosphatidylglycerophosphatase and protein-tyrosine phosphatase 1 (Ptpmt1, Q66GT5); Phosphatidylglycerophosphatase and protein-tyrosine phosphatase 1 (Ptpmt1, Q9D622); Glycerol-3-phosphate acyltransferase; Cardiolipin synthase

Genes in the diagram
Gpam, Crls1

Metabolites
CDP-DG(22:6(4Z,7Z,10Z,13Z,16Z,19Z)/18:1(9Z)); Coenzyme A; Cytidine monophosphate; Cytidine triphosphate; Dihydroxyacetone phosphate; Docosahexaenoyl-CoA; Glycerol 3-phosphate; Hydrogen Ion; LysoPA(22:6(4Z,7Z,10Z,13Z,16Z,19Z)/0:0); NAD; NADH; Oleoyl-CoA; PA(22:6(4Z,7Z,10Z,13Z,16Z,19Z)/18:1(9Z)); PG(16:0/16:0); PGP(22:6(4Z,7Z,10Z,13Z,16Z,19Z)/18:1(9Z)); Phosphate; Pyrophosphate; Water

References
PMID 3027100, PMID 3755721, PMID 3015943, PMID 1721057, PMID 16682971, PMID 16141072